AGORA2 Escherichia coli E1167: Ubiquinone and other terpenoid-quinone biosynthesis
Organism: Escherichia coli E1167
29 reactions and 18 genes.

1. oxidoreductase (2OMMBOX), EC 1.14.13.-
   2-Octaprenyl-3-methyl-6-methoxy-1,4-benzoquinone + NADPH + O2 → H2O + NADP+ + 2-Octaprenyl-3-methyl-5-hydroxy-6-methoxy-1,4-benzoquinone  (cytosol)
   Genes: 656372.3.3525_16.peg

2. 3-demethylubiquinone-9 3-o-methyltransferase (DMQMT2), EC 2.1.1.64
   S-Adenosyl-L-methionine + 2-Octaprenyl-3-methyl-5-hydroxy-6-methoxy-1,4-benzoquinone ⇌ S-Adenosyl-L-homocysteine + Ubiquinone-8  (cytosol)
   Genes: 656372.3.2257_11.peg or 656372.3.2257_11.peg

3. S-adenosylmethione,2-demthylmenaquinone methyltransferase (menaquinone 7) (AMMQT72)
   S-Adenosyl-L-homocysteine + Menaquinol 7 + NADP+ → 2-Demethylmenaquinone 7 + S-Adenosyl-L-methionine + NADPH  (cytosol)

4. 1,4-dihydroxy-2-naphthoate polyprenyltransferase (DHNAOT7), EC 2.5.1.74
   2-Demethylmenaquinone 7 + CO2 + NADH + Diphosphate → 1,4-Dihydroxy-2-naphthoate + all-trans-Heptaprenyl diphosphate + NAD+  (cytosol)

5. 1,4-dihydroxy-2-naphthoate octaprenyltransferase (EC 2.5.1.74) (DHNAOPT)
   1,4-Dihydroxy-2-naphthoate + Phytyl diphosphate ⇌ CO2 + Demethylphylloquinone + H+ + Diphosphate  (cytosol)
   Genes: WP_001307494.1

6. 1,4-dihydroxy-2-naphthoate octaprenyltransferase (DHNAOT)
   1,4-Dihydroxy-2-naphthoate + all-trans-Octaprenyl diphosphate → 2-Demethylmenaquinone 8 + CO2 + H+ + Diphosphate  (cytosol)
   Genes: 656372.3.4495.peg

7. S-adenosylmethione:2-demthylmenaquinone methyltransferase (menaquinone 8) (AMMQT8r)
   2-Demethylmenaquinone 8 + S-Adenosyl-L-methionine ⇌ S-Adenosyl-L-homocysteine + H+ + Menaquinone 8  (cytosol)
   Genes: 656372.3.4417.peg

8. 1,4-dihydroxy-2-naphthoate octaprenyltransferase (DHNAOT4), EC 2.5.1.74
   1,4-Dihydroxy-2-naphthoate + H+ + all-trans-Octaprenyl diphosphate → 2-Demethylmenaquinol 8 + CO2 + Diphosphate  (cytosol)
   Genes: WP_001307494.1

9. S-adenosylmethione:2-demthylmenaquinole methyltransferase (menaquinone 8) (AMMQLT8), EC 2.1.1.163
   2-Demethylmenaquinol 8 + S-Adenosyl-L-methionine → S-Adenosyl-L-homocysteine + H+ + Menaquinol 8  (cytosol)

10. 3-Dimethylubiquinonol 3-methyltransferase (DMQMT), EC 2.1.1.64
   2-Octaprenyl-3-methyl-5-hydroxy-6-methoxy-1,4-benzoquinol + S-Adenosyl-L-methionine → S-Adenosyl-L-homocysteine + H+ + Ubiquinol-8  (cytosol)

11. 2-octaprenyl-6-hydroxyphenol methylase (OHPHM), EC 2.1.1.222, 2.1.1.64
   2-Octaprenyl-6-hydroxyphenol + S-Adenosyl-L-methionine → 2-Octaprenyl-6-methoxyphenol + S-Adenosyl-L-homocysteine + H+  (cytosol)
   Genes: 656372.3.2257_11.peg or 656372.3.2257_11.peg

12. 2-octaprenyl-6-methoxyphenol hydroxylase (2OMPHH), EC 1.14.13.-
   2-Octaprenyl-6-methoxyphenol + O2 → 2-Octaprenyl-6-methoxy-1,4-benzoquinone + H2O  (cytosol)
   Genes: 656372.3.304.peg

13. 2-octaprenyl-6-methoxyphenol hydroxylase (anaerobic) (OMPHHX3), EC 1.14.13.-
   2-Octaprenyl-6-methoxyphenol + 2 ATP + 3 H2O + NAD+ → 2-Octaprenyl-6-methoxy-1,4-benzoquinol + 2 ADP + 3 H+ + NADH + 2 phosphate  (cytosol)

14. 2-Octaprenyl-6-methoxy-benzoquinol methylase (OMBZLM), EC 2.1.1.201
   2-Octaprenyl-6-methoxy-1,4-benzoquinol + S-Adenosyl-L-methionine → 2-Octaprenyl-3-methyl-6-methoxy- 1,4-benzoquinol + S-Adenosyl-L-homocysteine + H+  (cytosol)

15. 2-Octaprenyl-3-methyl-6-methoxy-1,4-benzoquinol hydroxylase (anaerobic) (OMMBLHX3), EC 1.14.13.-
   2-Octaprenyl-3-methyl-6-methoxy- 1,4-benzoquinol + 2 ATP + 3 H2O + NAD+ → 2-Octaprenyl-3-methyl-5-hydroxy-6-methoxy-1,4-benzoquinol + 2 ADP + 3 H+ + NADH + 2 phosphate  (cytosol)

16. Chorismate pyruvate lyase (CHRPL), EC 4.1.3.40
   chorismate → 4-hydroxybenzoate + Pyruvate  (cytosol)
   Genes: 656372.3.1326_1.peg

17. Hydroxybenzoate octaprenyltransferase (HBZOPT), EC 2.5.1.39
   4-hydroxybenzoate + all-trans-Octaprenyl diphosphate → 3-Octaprenyl-4-hydroxybenzoate + Diphosphate  (cytosol)
   Genes: 656372.3.1327_4.peg

18. Octaprenyl-hydroxybenzoate decarboxylase (OPHBDC), EC 4.1.1.-
   3-Octaprenyl-4-hydroxybenzoate + H+ → 2-Octaprenylphenol + CO2  (cytosol)
   Genes: 656372.3.4409_6.peg

19. R04987 (NOPHMO), EC 1.14.13.-
   2-Octaprenylphenol + H+ + NADPH + O2 → 2-Octaprenyl-6-hydroxyphenol + H2O + NADP+  (cytosol)
   Genes: 656372.3.303.peg

20. 2-Octaprenylphenol hydroxylase (anaerobic) (OPHHX3)
   2-Octaprenylphenol + 2 ATP + 3 H2O + NAD+ → 2-Octaprenyl-6-hydroxyphenol + 2 ADP + 3 H+ + NADH + 2 phosphate  (cytosol)

21. 2 succinyl 6 hydroxy 2 4 cyclohexadiene 1 carboxylate synthase (2S6HCC), EC 4.2.99.20, 2.2.1.9
   2-Oxoglutarate + H+ + Isochorismate ⇌ 2-Succinyl-6-hydroxy-2,4-cyclohexadiene-1-carboxylate + CO2 + Pyruvate  (cytosol)

22. O-succinylbenzoate-CoA synthase (SUCBZS), EC 4.2.1.-
   2-Succinyl-6-hydroxy-2,4-cyclohexadiene-1-carboxylate → H2O + o-Succinylbenzoate  (cytosol)
   Genes: 656372.3.2230.peg

23. o-succinylbenzoate-CoA ligase (SUCBZL), EC 6.2.1.26
   ATP + CoA + o-Succinylbenzoate → AMP + Diphosphate + O-Succinylbenzoyl-CoA  (cytosol)
   Genes: 656372.3.2231.peg

24. 1,4-dihydroxy-2-naphthoyl-CoA synthase (DHNAS)
   H+ + O-Succinylbenzoyl-CoA → 1,4-Dihydroxy-2-naphthoyl-CoA + H2O  (cytosol)
   Genes: ERBG_RS12130

25. 1,4-dihydroxy-2-naphthoyl-CoA hydrolase (NCOAH)
   1,4-Dihydroxy-2-naphthoyl-CoA + H2O → CoA + 1,4-Dihydroxy-2-naphthoate + H+  (cytosol)
   Genes: 656372.3.896.peg

26. naphthoate synthase (NPHS), EC 4.1.3.36
   O-Succinylbenzoyl-CoA → CoA + 1,4-Dihydroxy-2-naphthoate  (cytosol)
   Genes: 656372.3.2229.peg

27. isochorismate synthase (ICHORS), EC 5.4.99.6
   chorismate ⇌ Isochorismate  (cytosol)
   Genes: 656372.3.2226.peg

28. 2-succinyl-5-enolpyruvyl-6-hydroxy-3-cyclohexene-1-carboxylic-acid synthase (SEPHCHS), EC 2.2.1.9
   2-Oxoglutarate + H+ + Isochorismate → 2-Succinyl-5-enolpyruvyl-6-hydroxy-3-cyclohexene-1-carboxylate + CO2  (cytosol)
   Genes: 656372.3.2227.peg

29. 2-succinyl-6-hydroxy-2,4-cyclohexadiene-1-carboxylate synthase (SHCHCS3), EC 4.2.99.20
   2-Succinyl-5-enolpyruvyl-6-hydroxy-3-cyclohexene-1-carboxylate → 2-Succinyl-6-hydroxy-2,4-cyclohexadiene-1-carboxylate + Pyruvate  (cytosol)
   Genes: 656372.3.2228.peg